One subsystem of Genome-scale model of Yarrowia lipolytica (Halion1/dFBA-Y.lipo), a genome-scale metabolic model of Yarrowia lipolytica CLIB122: 22 reactions and 9 genes.

- glutathione_C10H17N3O6S [cytoplasm] <=> glutathione_C10H17N3O6S [vacuole]. glutathione transport, encoded by YALI0E25069g or YALI0F12089g. Closed in the default model.
- glycogen [cytoplasm] => glycogen [vacuole]. glycogen vacuolar 'transport' via autophagy, no gene assigned. Closed in the default model.
- D-glucose_C6H12O6 [cytoplasm] <=> D-glucose_C6H12O6 [vacuole]. glucose transport, vacuolar, no gene assigned. Closed in the default model.
- phosphate_H3O4P [cytoplasm] <=> phosphate_H3O4P [vacuole]. phosphate transport, no gene assigned. Closed in the default model.
- trehalose_C12H22O11 [cytoplasm] <=> trehalose_C12H22O11 [vacuole]. trehalose vacuolar transport, no gene assigned. Closed in the default model.
- H2O_H2O [cytoplasm] <=> H2O_H2O [vacuole]. water diffusion, no gene assigned. Closed in the default model.
- L-asparagine_C4H8N2O3 [cytoplasm] + H+_p+1 [vacuole] => H+_p+1 [cytoplasm] + L-asparagine_C4H8N2O3 [vacuole]. L-asparagine transport, encoded by YALI0F30063g. Closed in the default model.
- putrescine_C4H12N2 [cytoplasm] + H+_p+1 [vacuole] <=> H+_p+1 [cytoplasm] + putrescine_C4H12N2 [vacuole]. putrescine transport, encoded by YALI0A15576g or YALI0F07062g. Closed in the default model.
- spermidine_C7H19N3 [cytoplasm] + H+_p+1 [vacuole] <=> H+_p+1 [cytoplasm] + spermidine_C7H19N3 [vacuole]. spermidine transport, encoded by YALI0A15576g or YALI0F07062g. Closed in the default model.
- spermine_C10H26N4 [cytoplasm] + H+_p+1 [vacuole] <=> H+_p+1 [cytoplasm] + spermine_C10H26N4 [vacuole]. spermine transport, encoded by YALI0B21142g or YALI0A15576g or YALI0F07062g. Closed in the default model.
- H+_p+1 [cytoplasm] <=> H+_p+1 [vacuole]. H+ diffusion, no gene assigned. Closed in the default model.
- H+_p+1 [vacuole] + L-asparagine_C4H8N2O3 [vacuole] => H+_p+1 [cytoplasm] + L-asparagine_C4H8N2O3 [cytoplasm]. L-aspartate transport, encoded by YALI0E10637g. Closed in the default model.
- H+_p+1 [vacuole] + L-aspartate_C4H7NO4 [vacuole] => H+_p+1 [cytoplasm] + L-aspartate_C4H7NO4 [cytoplasm]. L-aspartate transport, encoded by YALI0D11836g. Closed in the default model.
- H+_p+1 [vacuole] + L-glutamate_C5H9NO4 [vacuole] => H+_p+1 [cytoplasm] + L-glutamate_C5H9NO4 [cytoplasm]. L-glutamate transport, encoded by YALI0D11836g. Closed in the default model.
- L-glutamine_C5H10N2O3 [cytoplasm] + H+_p+1 [vacuole] => H+_p+1 [cytoplasm] + L-glutamine_C5H10N2O3 [vacuole]. L-glutamine transport, encoded by YALI0F30063g. Closed in the default model.
- H+_p+1 [vacuole] + L-glutamine_C5H10N2O3 [vacuole] => H+_p+1 [cytoplasm] + L-glutamine_C5H10N2O3 [cytoplasm]. L-glutamine transport, encoded by YALI0E10637g. Closed in the default model.
- L-isoleucine_C6H13NO2 [cytoplasm] + H+_p+1 [vacuole] => H+_p+1 [cytoplasm] + L-isoleucine_C6H13NO2 [vacuole]. L-isoleucine transport, encoded by YALI0F30063g.
- H+_p+1 [vacuole] + L-isoleucine_C6H13NO2 [vacuole] => H+_p+1 [cytoplasm] + L-isoleucine_C6H13NO2 [cytoplasm]. L-isoleucine transport, encoded by YALI0E10637g. Closed in the default model.
- L-leucine_C6H13NO2 [cytoplasm] + H+_p+1 [vacuole] => H+_p+1 [cytoplasm] + L-leucine_C6H13NO2 [vacuole]. L-leucine transport, vacuoluar, encoded by YALI0F30063g. Closed in the default model.
- H+_p+1 [vacuole] + L-leucine_C6H13NO2 [vacuole] => H+_p+1 [cytoplasm] + L-leucine_C6H13NO2 [cytoplasm]. L-leucine transport, vacuoluar, encoded by YALI0E10637g. Closed in the default model.
- L-tyrosine_C9H11NO3 [cytoplasm] + H+_p+1 [vacuole] => H+_p+1 [cytoplasm] + L-tyrosine_C9H11NO3 [vacuole]. L-tyrosine transport, encoded by YALI0E18095g or YALI0F30063g. Closed in the default model.
- H+_p+1 [vacuole] + L-tyrosine_C9H11NO3 [vacuole] => H+_p+1 [cytoplasm] + L-tyrosine_C9H11NO3 [cytoplasm]. L-tyrosine transport, encoded by YALI0E10637g. Closed in the default model.

Genes: YALI0E25069g, YALI0F12089g, YALI0F30063g, YALI0E10637g, YALI0D11836g, YALI0E18095g, YALI0A15576g, YALI0F07062g, YALI0B21142g

Subsystem: Transport, vacuole